One subsystem of Path2Models BMID000000141950, a genome-scale metabolic model of Campylobacter jejuni (strain RM1221): 11 reactions and 21 genes.
The model assigns no subsystems; reactions are grouped by the KEGG pathway of their KEGG reaction, so a group may be only a fragment of its pathway. Arrows are two-way because the pipeline did not curate directions.

- ATP + 5-phosphoribosyl diphosphate <=> diphosphate(3-) + 1-(5-phospho-D-ribosyl)-ATP in the intracellular. 1-(5-phospho-D-ribosyl)-ATP:diphosphate phospho-alpha-D-ribosyl-transferase (EC 2.4.2.17), encoded by CJE1769 or MetaCyc_GJC0_1799_MONOMER.
- H(+) + diphosphate(3-) + 1-(5-phosphoribosyl)-5'-AMP <=> 1-(5-phospho-D-ribosyl)-ATP + H2O in the intracellular. Phosphoribosyl-ATP pyrophosphohydrolase (EC 3.6.1.31), encoded by CJE1776 or MetaCyc_GJC0_1806_MONOMER.
- 3-(imidazol-4-yl)-2-oxopropyl phosphate(2-) + L-glutamate <=> L-histidinol phosphate(1-) + 2-oxoglutarate in the intracellular. 5-Amino-2-oxopentanoate:2-oxoglutarate aminotransferase (EC 2.6.1.9), encoded by CJE0362 or MetaCyc_GJC0_367_MONOMER.
- L-histidinol(1+) + phosphate <=> L-histidinol phosphate(1-) + H2O in the intracellular. L-Histidinol-phosphate phosphohydrolase (EC 3.1.3.15), encoded by CJE1771 or MetaCyc_GJC0_1801_MONOMER.
- 3-(imidazol-4-yl)-2-oxopropyl phosphate(2-) + H2O <=> D-erythro-1-(imidazol-4-yl)glycerol 3-phosphate(2-) in the intracellular. D-erythro-1-(Imidazol-4-yl)glycerol 3-phosphate hydro-lyase (EC 4.2.1.19), encoded by CJE1771 or MetaCyc_GJC0_1801_MONOMER.
- H(+) + D-erythro-1-(imidazol-4-yl)glycerol 3-phosphate(2-) + 5-amino-1-(5-phospho-D-ribosyl)imidazole-4-carboxamide(2-) + L-glutamate <=> 5-[(5-phospho-1-deoxy-D-ribulos-1-ylimino)methylamino]-1-(5-phospho-D-ribosyl)imidazole-4-carboxamide + L-glutamine zwitterion in the intracellular. R04558 (EC 2.4.2.-, 4.1.3.-), encoded by CJE1509 or CJE1775 or CJE1510 or CJE1772 or MetaCyc_GJC0_1537_MONOMER or MetaCyc_GJC0_1538_MONOMER or MetaCyc_GJC0_1802_MONOMER or MetaCyc_GJC0_1805_MONOMER.
- 1-(5-phospho-D-ribosyl)-5-[(5-phospho-D-ribosylamino)methylideneamino]imidazole-4-carboxamide(4-) <=> 5-[(5-phospho-1-deoxy-D-ribulos-1-ylimino)methylamino]-1-(5-phospho-D-ribosyl)imidazole-4-carboxamide in the intracellular. N-(5'-Phospho-D-ribosylformimino)-5-amino-1- (5''-phospho-D-ribosyl)-4-imidazolecarboxamide ketol-isomerase (EC 5.3.1.16), encoded by CJE1773 or MetaCyc_GJC0_1803_MONOMER.
- 1-(5-phospho-D-ribosyl)-5-[(5-phospho-D-ribosylamino)methylideneamino]imidazole-4-carboxamide(4-) <=> 1-(5-phosphoribosyl)-5'-AMP + H2O in the intracellular. 1-(5-phospho-D-ribosyl)-AMP 1,6-hydrolase (EC 3.5.4.19), encoded by CJE1776 or MetaCyc_GJC0_1806_MONOMER.
- H(+) + S-adenosyl-L-homocysteine + N(pros)-methyl-L-histidine <=> L-histidine zwitterion + S-adenosyl-L-methionine in the intracellular. S-adenosyl-L-methionine:L-histidine N-methyltransferase (EC 2.1.1.-), encoded by CJE1635.
- H2O + L-histidinal + NAD(+) <=> 2 H(+) + NADH(2-) + L-histidine zwitterion in the intracellular. L-histidinal:NAD+ oxidoreductase (EC 1.1.1.23), encoded by CJE1770 or MetaCyc_GJC0_1800_MONOMER.
- H(+) + NADH(2-) + L-histidinal <=> L-histidinol(1+) + NAD(+) in the intracellular. L-Histidinol:NAD+ oxidoreductase (EC 1.1.1.23), encoded by CJE1770 or MetaCyc_GJC0_1800_MONOMER.

Subsystem: Histidine metabolism